thioredoxin pathway in an organism or community that the file does not name
Subsystem of GCA_000026225.1 (dienerlab/2026_strain_course), a genome-scale metabolic model of an organism or community that the file does not name. It holds 3 reactions and 2 genes.

reaction | equation | compartment | EC | gene rule | PMID
rxn05289_c0: NADPH:oxidized-thioredoxin oxidoreductase | H+ + NADPH + trdox → NADP + trdrd | cytosol | 1.8.1.9 | CU928158_2_2872 or CU928158_2_963 | -
rxn05910_c0: L-cysteine,glutathione:NADP+ oxidoreductase (disulfide-forming) | NADPH + S-Glutathionyl-L-cysteine → GSH + NADP + L-Cysteine | cytosol | 1.8.1.9 | CU928158_2_2872 or CU928158_2_963 | -
rxn16213_c0: methaneselenol:NADP+ oxidoreductase | 2 H+ + 2 NADPH + Methylselenic acid → 2 H2O + 2 NADP + Methaneselenol | cytosol | 1.8.1.9 | CU928158_2_2872 or CU928158_2_963 | -